# De Novo Triacylglycerol Biosynthesis TG(10:0/i-12:0/a-13:0) (SMP0032074, PW032973)

Organism: Homo sapiens
Category: Metabolic

## Summary
A triglyceride (TG, triacylglycerol, TAG, or triacylglyceride) is an ester derived from glycerol and three fatty acids. Triglycerides are the main constituents of body fat in humans and other animals, as well as vegetable fat. They are also present in the blood to enable the bidirectional transference of adipose fat and blood glucose from the liver, and are a major component of human skin oils. (Wikipedia) De novo biosynthesis of triglycerides is also known as the phosphatidic acid pathway, and it is mainly associated with the liver and adipose tissue. All membrane-localized enzymes are coloured dark green in the image. First, dihydroxyacetone phosphate (or glycerone phosphate) from glycolysis is used by the cytosolic enzyme glycerol-3-phosphate dehydrogenase [NAD(+)] to synthesize sn-glycerol 3-phosphate. Second, the mitochondrial outer membrane enzyme glycerol-3-phosphate acyltransferase esterifies an acyl-group to the sn-1 position of sn-glycerol 3-phosphate to form 1-acyl-sn-glycerol 3-phosphate (lysophosphatidic acid or LPA). The next three steps are localized to the endoplasmic reticulum membrane. The enzyme 1-acyl-sn-glycerol-3-phosphate acyltransferase converts LPA into phosphatidic acid (1,2-diacyl-sn-glycerol 3-phosphate) by esterifying an acyl-group to the sn-2 position of the glycerol backbone. Next, magnesium-dependent phosphatidate phosphatase catalyzes the conversion of phosphatidic acid into diacylglycerol. Last, the enzyme diacylglycerol O-acyltransferase synthesizes triacylglycerol from diacylglycerol and a fatty acyl-CoA.

## Reactions
1. NADH + Dihydroxyacetone phosphate + Hydrogen Ion => NAD + Glycerol 3-phosphate; enzyme: Glycerol-3-phosphate dehydrogenase [NAD(+)], cytoplasmic (GPD1)
2. Decanoyl-CoA + Glycerol 3-phosphate => Coenzyme A + LPA(10:0/0:0); enzyme: Glycerol-3-phosphate acyltransferase 1, mitochondrial (GPAM)
3. Isododecanoyl-CoA + LPA(10:0/0:0) => Coenzyme A + PA(10:0/i-12:0); enzyme: 1-acyl-sn-glycerol-3-phosphate acyltransferase alpha (AGPAT1)
4. Water + PA(10:0/i-12:0) => DG(10:0/i-12:0/0:0) + Phosphate; enzyme: Phosphatidate phosphatase LPIN1 (LPIN1)
5. DG(10:0/i-12:0/0:0) + Anteisotridecanoyl-CoA => Coenzyme A + TG(10:0/i-12:0/a-13:0); enzyme: Diacylglycerol O-acyltransferase 1 (DGAT1)

## Linked pathways
Glycolysis via Dihydroxyacetone phosphate

## Proteins
Glycerol-3-phosphate acyltransferase 1, mitochondrial (GPAM, Q9HCL2); Glycerol-3-phosphate dehydrogenase [NAD(+)], cytoplasmic (GPD1, P21695); 1-acyl-sn-glycerol-3-phosphate acyltransferase alpha (AGPAT1, Q99943); Diacylglycerol O-acyltransferase 1 (DGAT1, O75907); Phosphatidate phosphatase LPIN1 (LPIN1, Q14693)

## Metabolites
Anteisotridecanoyl-CoA; Coenzyme A; DG(10:0/i-12:0/0:0); Decanoyl-CoA; Dihydroxyacetone phosphate; Glycerol 3-phosphate; Hydrogen Ion; Isododecanoyl-CoA; LPA(10:0/0:0); NAD; NADH; PA(10:0/i-12:0); Phosphate; TG(10:0/i-12:0/a-13:0); Water

## References
PMID 18238778, PMID 21873652, PMID 16214399, PMID 8944226, PMID 24549054, PMID 7772607, PMID 14702039, PMID 17974005